Folate Metabolism in Saccharomyces cerevisiae S288C
Subsystem of Results_151012_ethanol_0.25_iMM904_NADcorrected_1127_FTHFLm_g_m_n_c (tlawrence3/Tasmanian-Devil), a genome-scale metabolic model of Saccharomyces cerevisiae S288C. It holds 4 reactions and 4 genes.
The model file names no subsystems; reactions are grouped by the subsystem or pathway that their identifiers have in BiGG, VMH, KEGG or MetaCyc, so a group may be only a fragment of its pathway.

1. 5 formethyltetrahydrofolate cyclo ligase  mitochondrial, EC 6.3.3.2
   5_Formyltetrahydrofolate => 5 10 Methenyltetrahydrofolate  (mitochondrion)

2. Methylenetetrahydrofolate dehydrogenase  NAD, EC 1.5.1.15
   5 10 Methylenetetrahydrofolate => 5 10 Methenyltetrahydrofolate  (cytosol)
   Genes: MTD1

3. Methenyltetrahydrofolate cyclohydrolase, EC 1.5.1.15, 3.5.4.9
   5 10 Methenyltetrahydrofolate <=> 10_Formyltetrahydrofolate  (cytosol)
   Genes: ADE3

4. 5 10 methylenetetrahydrofolatereductase  NADPH, EC 1.5.1.20
   5 10 Methylenetetrahydrofolate => 5_Methyltetrahydrofolate  (cytosol)
   Genes: MET12 or MET13